SRR9219842.asm1 (Gibbons-Lab/2021_microbiome_course_data): Histidine metabolism
Organism: an organism or community that the file does not name
18 reactions and 26 genes.
The model file names no subsystems; reactions are grouped by the subsystem or pathway that their identifiers have in BiGG, VMH, KEGG or MetaCyc, so a group may be only a fragment of its pathway.

- N-Formyl-L-glutamate + H2O → Formate + L-Glutamate + H+ in the cytosol. N-Formyl-L-glutamate amidohydrolase (EC 3.5.1.68), no gene assigned.
- L-Glutamate + 3-(Imidazol-4-yl)-2-oxopropyl phosphate → 2-Oxoglutarate + L-Histidinol phosphate in the cytosol. Histidinol-phosphate transaminase (EC 2.6.1.9), encoded by k141_1085_45 or k141_206_121 or k141_558_22 or (k141_1356_4 and k141_400_3) or (k141_206_121 and k141_400_3).
- H2O + L-Histidinol phosphate → L-Histidinol + Phosphate in the cytosol. Histidinol-phosphatase (EC 3.1.3.15), encoded by k141_206_122 or k141_558_23 or k141_720_127.
- H2O + L-Histidinol + 2 Nicotinamide adenine dinucleotide → 3 H+ + L-Histidine + 2 Nicotinamide adenine dinucleotide - reduced in the cytosol. Histidinol dehydrogenase, cytosol (EC 1.1.1.23), encoded by k141_206_120.
- L-Histidine → Ammonium + Urocanate in the cytosol. Histidase r (EC 4.3.1.3), encoded by k141_839_1.
- H2O + Urocanate → 4-Imidazolone-5-propanoate in the cytosol. Urocanase (EC 4.2.1.49), encoded by k141_1102_1.
- 4-Imidazolone-5-propanoate + H2O → N-Formimidoyl-L-glutamate in the cytosol. Imidazolonepropionase (EC 3.5.2.7), encoded by k141_839_3.
- N-Formimidoyl-L-glutamate + 5,6,7,8-Tetrahydrofolate → 5-Formiminotetrahydrofolate + L-Glutamate in the cytosol. Formimidoyltransferase cyclodeaminase (EC 2.1.2.5, 4.3.1.4), encoded by k141_839_5.
- H2O + L-Histidinol + 2 Nicotinamide adenine dinucleotide → 3 H+ + L-Histidine + 2 Nicotinamide adenine dinucleotide - reduced in the cytosol. Histidinol dehydrogenase (EC 1.1.1.23), encoded by k141_206_120 or k141_558_21.
- L-Histidinol + Nicotinamide adenine dinucleotide ⇌ H+ + L-histidinal + Nicotinamide adenine dinucleotide - reduced in the cytosol. Histidinol dehydrogenase step (Histidinal forming), encoded by k141_558_21.
- H2O + L-histidinal + Nicotinamide adenine dinucleotide → 2 H+ + L-Histidine + Nicotinamide adenine dinucleotide - reduced in the cytosol. Histidinol dehydrogenase (histidine forming), encoded by k141_558_21.
- ATP + Alpha-D-Ribose 5-phosphate ⇌ AMP + H+ + 5-Phospho-alpha-D-ribose 1-diphosphate in the cytosol. Phosphoribosylpyrophosphate synthetase (EC 2.7.6.1), encoded by k141_1282_6 or k141_155_65 or k141_756_76.
- ATP + 5-Phospho-alpha-D-ribose 1-diphosphate → Diphosphate + 1-(5-Phosphoribosyl)-ATP in the cytosol. ATP phosphoribosyltransferase (EC 2.4.2.17), encoded by k141_206_119 or k141_558_20.
- H2O + 1-(5-Phosphoribosyl)-ATP → H+ + Diphosphate + 1-(5-Phosphoribosyl)-AMP in the cytosol. Phosphoribosyl-ATP pyrophosphatase (EC 3.6.1.31), encoded by k141_1389_3 or k141_194_2 or k141_206_126 or k141_558_21.
- H2O + 1-(5-Phosphoribosyl)-AMP → 1-(5-Phosphoribosyl)-5-[(5-phosphoribosylamino)methylideneamino]imidazole-4-carboxamide in the cytosol. Phosphoribosyl-AMP cyclohydrolase (EC 3.5.4.19), encoded by k141_194_2 or k141_206_126 or k141_558_21.
- 1-(5-Phosphoribosyl)-5-[(5-phosphoribosylamino)methylideneamino]imidazole-4-carboxamide ⇌ 5-[(5-phospho-1-deoxyribulos-1-ylamino)methylideneamino]-1-(5-phosphoribosyl)imidazole-4-carboxamide in the cytosol. 1-(5-phosphoribosyl)-5-[(5-phosphoribosylamino)methylideneamino)imidazole-4-carboxamide isomerase (EC 5.3.1.16), encoded by k141_206_124 or k141_400_2.
- L-Glutamine + 5-[(5-phospho-1-deoxyribulos-1-ylamino)methylideneamino]-1-(5-phosphoribosyl)imidazole-4-carboxamide → 5-Amino-1-(5-Phospho-D-ribosyl)imidazole-4-carboxamide + D-erythro-1-(Imidazol-4-yl)glycerol 3-phosphate + L-Glutamate + H+ in the cytosol. Imidazole-glycerol-3-phosphate synthase (EC 2.4.2.-, 4.1.3.-), encoded by k141_206_123 or k141_206_125 or k141_400_3 or (k141_206_123 and k141_206_125) or (k141_206_125 and k141_400_3).
- D-erythro-1-(Imidazol-4-yl)glycerol 3-phosphate → H2O + 3-(Imidazol-4-yl)-2-oxopropyl phosphate in the cytosol. Imidazoleglycerol-phosphate dehydratase (EC 4.2.1.19), encoded by k141_206_122 or k141_558_23.

Genes: k141_206_119, k141_558_20, k141_839_5, k141_206_120, k141_839_1, k141_558_21, k141_206_122, k141_558_23, k141_720_127, k141_1085_45, k141_206_121, k141_558_22, k141_1356_4, k141_400_3, k141_206_123, k141_206_125, k141_839_3, k141_194_2, k141_206_126, k141_1389_3, k141_206_124, k141_400_2, k141_1282_6, k141_155_65, k141_756_76, k141_1102_1